Pathway: Microbial metabolism in diverse environments - Bacillus siamensis (part 1 of 2)
KEGG pathway bsia01120
Organism: Bacillus siamensis (Prokaryotes > Bacteria > Bacilli > Bacillus)
Projected from a reference pathway through KEGG orthologs, so not all of it need apply to this organism.
Class: Pathway map

Pentose phosphate pathway (Pentose phosphate cycle) (module M00004, complete in this genome)
(1) beta-D-Glucose 6-phosphate <=> D-Glucono-1,5-lactone 6-phosphate. beta-D-Glucose 6-phosphate + NADP+ <=> D-Glucono-1,5-lactone 6-phosphate + NADPH + H+ (R02736, EC 1.1.1.363, 1.1.1.49). Catalysed by glucose-6-phosphate 1-dehydrogenase: CWD84_09870. Alternatively: beta-D-Glucose 6-phosphate + NAD+ <=> D-Glucono-1,5-lactone 6-phosphate + NADH + H+ (R10907, EC 1.1.1.363). Catalysed by glucose-6-phosphate 1-dehydrogenase: CWD84_09870.
(2) D-Glucono-1,5-lactone 6-phosphate <=> 6-Phospho-D-gluconate. D-Glucono-1,5-lactone 6-phosphate + H2O <=> 6-Phospho-D-gluconate (R02035, EC 3.1.1.31). Catalysed by 6-phosphogluconolactonase: CWD84_14825.
(3) 6-Phospho-D-gluconate <=> D-Ribulose 5-phosphate. 6-Phospho-D-gluconate + NADP+ <=> D-Ribulose 5-phosphate + CO2 + NADPH + H+ (R01528, EC 1.1.1.44). Catalysed by 6-phosphogluconate dehydrogenase: CWD84_09865. Alternatively: 6-Phospho-D-gluconate + NAD+ <=> D-Ribulose 5-phosphate + CO2 + NADH + H+ (R10221, EC 1.1.1.343). Catalysed by 6-phosphogluconate dehydrogenase: CWD84_09865.
(4) D-Ribulose 5-phosphate <=> D-Xylulose 5-phosphate (R01529, EC 5.1.3.1). Catalysed by ribulose-phosphate 3-epimerase: CWD84_13415.
(5) From the product of step 3: D-Ribulose 5-phosphate <=> D-Ribose 5-phosphate. D-Ribose 5-phosphate <=> D-Ribulose 5-phosphate (R01056, EC 5.3.1.6). Catalysed by ribose 5-phosphate isomerase B: rpiB (CWD84_02050).
(6) D-Ribose 5-phosphate + D-Xylulose 5-phosphate <=> Sedoheptulose 7-phosphate + D-Glyceraldehyde 3-phosphate. Sedoheptulose 7-phosphate + D-Glyceraldehyde 3-phosphate <=> D-Ribose 5-phosphate + D-Xylulose 5-phosphate (R01641, EC 2.2.1.1). Catalysed by transketolase: tkt (CWD84_12085).
(7) Sedoheptulose 7-phosphate + D-Glyceraldehyde 3-phosphate <=> D-Erythrose 4-phosphate + D-Fructose 6-phosphate (R08575, EC 2.2.1.2). Catalysed by transaldolase: fsa (CWD84_01950).
(8) D-Erythrose 4-phosphate + D-Xylulose 5-phosphate <=> D-Fructose 6-phosphate + D-Glyceraldehyde 3-phosphate. D-Fructose 6-phosphate + D-Glyceraldehyde 3-phosphate <=> D-Erythrose 4-phosphate + D-Xylulose 5-phosphate (R01067, EC 2.2.1.1). Catalysed by transketolase: tkt.
(9) D-Fructose 6-phosphate <=> alpha-D-Glucose 6-phosphate. alpha-D-Glucose 6-phosphate <=> D-Fructose 6-phosphate (R13199, EC 5.3.1.9). Catalysed by glucose-6-phosphate isomerase: CWD84_05150.
(10) alpha-D-Glucose 6-phosphate <=> beta-D-Glucose 6-phosphate (R02739, EC 5.3.1.9). Catalysed by glucose-6-phosphate isomerase: CWD84_05150.

Methylcitrate cycle (module M00982, complete in this genome)
(1) Oxaloacetate + Propanoyl-CoA <=> 2-Methylcitrate. 2-Methylcitrate + CoA <=> Propanoyl-CoA + Oxaloacetate + H2O (R00931, EC 2.3.3.5). Catalysed by 2-methylcitrate synthase: CWD84_06355.
(2) 2-Methylcitrate <=> 2-Methyl-trans-aconitate. Reaction R11263. No gene is listed for this step.
(3) 2-Methyl-trans-aconitate <=> (Z)-But-2-ene-1,2,3-tricarboxylate. Reaction R11264. No gene is listed for this step.
Alternative to steps 2-3: 2-Methylcitrate <=> (Z)-But-2-ene-1,2,3-tricarboxylate. 2-Methylcitrate <=> (Z)-But-2-ene-1,2,3-tricarboxylate + H2O (R04424, EC 4.2.1.79). Catalysed by 2-methylcitrate dehydratase: prpD (CWD84_09745).
(4) (Z)-But-2-ene-1,2,3-tricarboxylate <=> (2S,3R)-3-Hydroxybutane-1,2,3-tricarboxylate. (2S,3R)-3-Hydroxybutane-1,2,3-tricarboxylate <=> (Z)-But-2-ene-1,2,3-tricarboxylate + H2O (R04425, EC 4.2.1.99). Catalysed by aconitate hydratase A / 2-methylisocitrate dehydratase: acnA (CWD84_12030).
(5) (2S,3R)-3-Hydroxybutane-1,2,3-tricarboxylate <=> Succinate. (2S,3R)-3-Hydroxybutane-1,2,3-tricarboxylate <=> Pyruvate + Succinate (R00409, EC 4.1.3.30). Catalysed by methylisocitrate lyase: prpB (CWD84_09750).
(6) Succinate <=> Fumarate. Quinone + Succinate <=> Hydroquinone + Fumarate (R02164, EC 1.3.5.1). Catalysed by succinate dehydrogenase flavoprotein subunit: CWD84_06690; succinate dehydrogenase iron-sulfur subunit: CWD84_06695; succinate dehydrogenase cytochrome b subunit: CWD84_06685.
(7) Fumarate <=> (S)-Malate. (S)-Malate <=> Fumarate + H2O (R01082, EC 4.2.1.2). Catalysed by fumarate hydratase, class II: fumC (CWD84_04035).
(8) (S)-Malate <=> Oxaloacetate. (S)-Malate + NAD+ <=> Oxaloacetate + NADH + H+ (R00342, EC 1.1.1.37). Catalysed by malate dehydrogenase: mdh (CWD84_06365).

Formaldehyde assimilation, ribulose monophosphate pathway (module M00345, complete in this genome)
(1) D-Ribulose 5-phosphate + Formaldehyde <=> D-arabino-Hex-3-ulose 6-phosphate (R05338, EC 4.1.2.43). Catalysed by 3-hexulose-6-phosphate synthase: hxlA (CWD84_20190).
(2) D-arabino-Hex-3-ulose 6-phosphate <=> D-Fructose 6-phosphate (R05339, EC 5.3.1.27). Catalysed by 6-phospho-3-hexuloisomerase: hxlB (CWD84_20195).
(3) D-Fructose 6-phosphate <=> D-Fructose 1,6-bisphosphate. ATP + D-Fructose 6-phosphate <=> ADP + D-Fructose 1,6-bisphosphate (R00756, EC 2.7.1.11). Catalysed by 6-phosphofructokinase 1: pfkA (CWD84_06330).
(4) D-Fructose 1,6-bisphosphate <=> D-Glyceraldehyde 3-phosphate. D-Fructose 1,6-bisphosphate <=> Glycerone phosphate + D-Glyceraldehyde 3-phosphate (R01068, EC 4.1.2.13). Catalysed by fructose-bisphosphate aldolase, class II: fba (CWD84_01945).

Assimilatory sulfate reduction, sulfate => H2S (module M00176, complete in this genome)
(1) Sulfate <=> Adenylyl sulfate. ATP + Sulfate <=> Diphosphate + Adenylyl sulfate (R00529, EC 2.7.7.4). Catalysed by sulfate adenylyltransferase: sat (CWD84_13520).
(2) Adenylyl sulfate <=> 3'-Phosphoadenylyl sulfate. ATP + Adenylyl sulfate <=> ADP + 3'-Phosphoadenylyl sulfate (R00509, EC 2.7.1.25). Catalysed by adenylylsulfate kinase: cysC (CWD84_13515).
(3) 3'-Phosphoadenylyl sulfate <=> Sulfite. Thioredoxin + 3'-Phosphoadenylyl sulfate <=> Thioredoxin disulfide + Sulfite + Adenosine 3',5'-bisphosphate (R02021, EC 1.8.4.8). Catalysed by phosphoadenosine phosphosulfate reductase: CWD84_13530.
(4) Sulfite <=> Hydrogen sulfide. Hydrogen sulfide + 3 NADP+ + 3 H2O <=> Sulfite + 3 NADPH + 3 H+ (R00858, EC 1.8.1.2). Catalysed by sulfite reductase (NADPH) flavoprotein alpha-component: CWD84_03785; sulfite reductase (NADPH) hemoprotein beta-component: CWD84_03790.

Phosphate acetyltransferase-acetate kinase pathway, acetyl-CoA => acetate (module M00579, complete in this genome)
(1) Acetyl-CoA <=> Acetyl phosphate. Acetyl-CoA + Orthophosphate <=> CoA + Acetyl phosphate (R00230, EC 2.3.1.8). Catalysed by phosphate acetyltransferase: pta (CWD84_01700).
(2) Acetyl phosphate <=> Acetate. ATP + Acetate <=> ADP + Acetyl phosphate (R00315, EC 2.7.2.1). Catalysed by acetate kinase: CWD84_06250.

Reductive pentose phosphate cycle (Calvin cycle) (module M00165, partly present)
(1) CO2 + D-Ribulose 1,5-bisphosphate <=> 3-Phospho-D-glycerate. Reaction R00024. No gene is listed for this step.
(2) 3-Phospho-D-glycerate <=> 3-Phospho-D-glyceroyl phosphate. ATP + 3-Phospho-D-glycerate <=> ADP + 3-Phospho-D-glyceroyl phosphate (R01512, EC 2.7.2.3). Catalysed by phosphoglycerate kinase: pgk (CWD84_03460).
(3) 3-Phospho-D-glyceroyl phosphate <=> D-Glyceraldehyde 3-phosphate. D-Glyceraldehyde 3-phosphate + Orthophosphate + NAD+ <=> 3-Phospho-D-glyceroyl phosphate + NADH + H+ (R01061, EC 1.2.1.12, 1.2.1.59). Catalysed by glyceraldehyde 3-phosphate dehydrogenase (phosphorylating): gap (CWD84_03450); glyceraldehyde-3-phosphate dehydrogenase (NAD(P)+) (phosphorylating): CWD84_06415. Alternatively: D-Glyceraldehyde 3-phosphate + Orthophosphate + NADP+ <=> 3-Phospho-D-glyceroyl phosphate + NADPH + H+ (R01063, EC 1.2.1.59). Catalysed by glyceraldehyde-3-phosphate dehydrogenase (NAD(P)+) (phosphorylating): CWD84_06415.
(4) D-Glyceraldehyde 3-phosphate <=> Glycerone phosphate (R01015, EC 5.3.1.1). Catalysed by triosephosphate isomerase (TIM): CWD84_03465.
(5) D-Glyceraldehyde 3-phosphate + Glycerone phosphate <=> D-Fructose 1,6-bisphosphate. Reaction R01068 (fba), as in step 4 of module M00345.
(6) D-Fructose 1,6-bisphosphate <=> D-Fructose 6-phosphate. D-Fructose 1,6-bisphosphate + H2O <=> D-Fructose 6-phosphate + Orthophosphate (R00762, EC 3.1.3.11). Catalysed by fructose-1,6-bisphosphatase II: glpX (CWD84_01960); fructose-1,6-bisphosphatase III: CWD84_00700.
(7) D-Fructose 6-phosphate + D-Glyceraldehyde 3-phosphate <=> D-Erythrose 4-phosphate + D-Xylulose 5-phosphate. Reaction R01067 (tkt), as in step 8 of module M00004.
(8) D-Erythrose 4-phosphate + Glycerone phosphate <=> Sedoheptulose 1,7-bisphosphate. Sedoheptulose 1,7-bisphosphate <=> Glycerone phosphate + D-Erythrose 4-phosphate (R01829, EC 4.1.2.13). Catalysed by fructose-bisphosphate aldolase, class II: fba.
(9) From the product of step 7: D-Erythrose 4-phosphate + D-Fructose 6-phosphate <=> Sedoheptulose 7-phosphate + D-Glyceraldehyde 3-phosphate. Reaction R08575 (fsa), as in step 7 of module M00004.
(10) From the product of step 8: Sedoheptulose 1,7-bisphosphate <=> Sedoheptulose 7-phosphate. Reaction R01845. No gene is listed for this step.
(11) Sedoheptulose 7-phosphate + D-Glyceraldehyde 3-phosphate <=> D-Ribose 5-phosphate + D-Xylulose 5-phosphate. Reaction R01641 (tkt), as in step 6 of module M00004.
(12) D-Ribose 5-phosphate <=> D-Ribulose 5-phosphate. Reaction R01056 (rpiB), as in step 5 of module M00004.
(13) From the product of step 11: D-Xylulose 5-phosphate <=> D-Ribulose 5-phosphate. Reaction R01529 (CWD84_13415), as in step 4 of module M00004.
(14) D-Ribulose 5-phosphate <=> D-Ribulose 1,5-bisphosphate. Reaction R01523. No gene is listed for this step.

Reductive citrate cycle (Arnon-Buchanan cycle) (module M00173, partly present)
(1) Acetyl-CoA <=> Pyruvate. Reaction R01196 or R10866. No gene is listed for this step.
(2) Pyruvate <=> Phosphoenolpyruvate. Reaction R00199 or R00206. No gene is listed for this step.
(3) Phosphoenolpyruvate <=> Oxaloacetate. Reaction R00345. No gene is listed for this step.
Alternative to steps 2-3: Pyruvate <=> Oxaloacetate. ATP + Pyruvate + HCO3- <=> ADP + Orthophosphate + Oxaloacetate (R00344, EC 6.4.1.1). Catalysed by pyruvate carboxylase: pyc (CWD84_13875).
(4) Oxaloacetate <=> (S)-Malate. Reaction R00342 (mdh), as in step 8 of module M00982.
(5) (S)-Malate <=> Fumarate. Reaction R01082 (fumC), as in step 7 of module M00982.
(6) Fumarate <=> Succinate. Reaction R02164 (CWD84_06690, CWD84_06695, CWD84_06685), as in step 6 of module M00982.
(7) Succinate <=> Succinyl-CoA. ATP + Succinate + CoA <=> ADP + Orthophosphate + Succinyl-CoA (R00405, EC 6.2.1.5). Catalysed by succinyl-CoA synthetase alpha subunit: CWD84_13260; succinyl-CoA synthetase beta subunit: CWD84_13265.
(8) Succinyl-CoA <=> 2-Oxoglutarate. Reaction R01197. No gene is listed for this step.
(9) 2-Oxoglutarate <=> Isocitrate. Isocitrate + NADP+ <=> 2-Oxoglutarate + CO2 + NADPH + H+ (R00267, EC 1.1.1.42). Catalysed by isocitrate dehydrogenase: CWD84_06360.
(10) Isocitrate <=> cis-Aconitate. Isocitrate <=> cis-Aconitate + H2O (R01900, EC 4.2.1.3). Catalysed by aconitate hydratase: acnA.
(11) cis-Aconitate <=> Citrate. Citrate <=> cis-Aconitate + H2O (R01325, EC 4.2.1.3). Catalysed by aconitate hydratase: acnA.
(12) Citrate <=> (3S)-Citryl-CoA. Reaction R01322. No gene is listed for this step.
(13) (3S)-Citryl-CoA <=> Oxaloacetate + Acetyl-CoA. Reaction R00354. No gene is listed for this step.

Assimilatory nitrate reduction, nitrate => ammonia (module M00531, partly present)
(1) Nitrate <=> Nitrite. Nitrite + Acceptor + H2O <=> Nitrate + Reduced acceptor (R00798, EC 1.7.99.-). Catalysed by nitrate reductase / nitrite oxidoreductase, alpha subunit: CWD84_01870; nitrate reductase / nitrite oxidoreductase, beta subunit: narH (CWD84_01875); nitrate reductase gamma subunit: narI (CWD84_01885).
(2) Nitrite <=> Ammonia. Ammonia + 3 NAD+ + 2 H2O <=> Nitrite + 3 NADH + 3 H+ (R00787, EC 1.7.1.4). Catalysed by nitrite reductase [NAD(P)H] small subunit: nirD (CWD84_20240); nitrite reductase [NAD(P)H] large subunit: CWD84_20235. Alternatively: Ammonia + 3 NADP+ + 2 H2O <=> Nitrite + 3 NADPH + 3 H+ (R00789, EC 1.7.1.4). Catalysed by nitrite reductase [NAD(P)H] small subunit: nirD; nitrite reductase [NAD(P)H] large subunit: CWD84_20235.

Further reactions
Acetyl-CoA <=> Malonyl-CoA. ATP + Acetyl-CoA + HCO3- <=> ADP + Orthophosphate + Malonyl-CoA (R00742, EC 6.4.1.2). Catalysed by acetyl-CoA carboxylase, biotin carboxylase subunit: accC (CWD84_09610), CWD84_11810; acetyl-CoA carboxylase carboxyl transferase subunit alpha: CWD84_06325; acetyl-CoA carboxylase carboxyl transferase subunit beta: CWD84_06320; acetyl-CoA carboxylase biotin carboxyl carrier protein: accB (CWD84_09605), CWD84_11815.
Propenoyl-CoA <=> Propanoyl-CoA. Propanoyl-CoA + NADP+ <=> Propenoyl-CoA + NADPH + H+ (R00919, EC 1.3.1.-). Catalysed by acrylyl-CoA reductase (NADPH): CWD84_18925.
Propanoyl-CoA <=> (S)-Methylmalonyl-CoA. ATP + Propanoyl-CoA + HCO3- <=> ADP + Orthophosphate + (S)-Methylmalonyl-CoA (R01859, EC 6.4.1.3). Catalysed by propionyl-CoA carboxylase beta subunit: CWD84_09840.
(S)-Methylmalonyl-CoA <=> (R)-Methylmalonyl-CoA. (R)-Methylmalonyl-CoA <=> (S)-Methylmalonyl-CoA (R02765, EC 5.1.99.1). Catalysed by methylmalonyl-CoA/ethylmalonyl-CoA epimerase: mce (CWD84_09835).
Crotonoyl-CoA <=> (S)-3-Hydroxybutanoyl-CoA. (S)-3-Hydroxybutanoyl-CoA <=> Crotonoyl-CoA + H2O (R03026, EC 4.2.1.17). Catalysed by enoyl-CoA hydratase: CWD84_06645.
(S)-3-Hydroxybutanoyl-CoA <=> Acetoacetyl-CoA. (S)-3-Hydroxybutanoyl-CoA + NAD+ <=> Acetoacetyl-CoA + NADH + H+ (R01975, EC 1.1.1.35). Catalysed by 3-hydroxyacyl-CoA dehydrogenase: CWD84_04140.
Acetoacetyl-CoA <=> Acetyl-CoA. 2 Acetyl-CoA <=> CoA + Acetoacetyl-CoA (R00238, EC 2.3.1.16, 2.3.1.9). Catalysed by acetyl-CoA C-acetyltransferase: CWD84_09725, CWD84_16465; acetyl-CoA acyltransferase: CWD84_04145.
Catechol <=> 2-Hydroxymuconate semialdehyde. Catechol + Oxygen <=> 2-Hydroxymuconate semialdehyde (R00816, EC 1.13.11.2). Catalysed by catechol 2,3-dioxygenase: CWD84_17865.
2-Hydroxymuconate <=> gamma-Oxalocrotonate (R03966, EC 5.3.2.6). Catalysed by 4-oxalocrotonate tautomerase: CWD84_01795.
4-Methylcatechol <=> 2-Hydroxy-5-methyl-cis,cis-muconic semialdehyde. 4-Methylcatechol + Oxygen <=> 2-Hydroxy-5-methyl-cis,cis-muconic semialdehyde (R05295, EC 1.13.11.2). Catalysed by catechol 2,3-dioxygenase: CWD84_17865.
2-Hydroxy-5-methyl-cis,cis-muconate <=> 2-Oxo-5-methyl-cis-muconate (R05389, EC 5.3.2.6). Catalysed by 4-oxalocrotonate tautomerase: CWD84_01795.
(2S)-Ethylmalonyl-CoA <=> (2R)-Ethylmalonyl-CoA (R09979, EC 5.1.99.1). Catalysed by methylmalonyl-CoA/ethylmalonyl-CoA epimerase: mce.
Oxaloacetate + Acetyl-CoA <=> Citrate. Citrate + CoA <=> Acetyl-CoA + H2O + Oxaloacetate (R00351, EC 2.3.3.1, 2.3.3.5). Catalysed by citrate synthase: CWD84_06355, CWD84_09740, CWD84_16920.
Isocitrate <=> Oxalosuccinate. Isocitrate + NADP+ <=> Oxalosuccinate + NADPH + H+ (R01899, EC 1.1.1.42). Catalysed by isocitrate dehydrogenase: CWD84_06360.
Oxalosuccinate <=> 2-Oxoglutarate. Oxalosuccinate <=> 2-Oxoglutarate + CO2 (R00268, EC 1.1.1.42). Catalysed by isocitrate dehydrogenase: CWD84_06360.
2-Oxoglutarate <=> L-Glutamate. L-Glutamate + NADP+ + H2O <=> 2-Oxoglutarate + Ammonia + NADPH + H+ (R00248, EC 1.4.1.13). Catalysed by glutamate synthase (NADPH) large chain: CWD84_11680; glutamate synthase (NADPH) small chain: CWD84_11685.
5-Aminopentanoate <=> 5-Oxopentanoate. 5-Aminopentanoate + 2-Oxoglutarate <=> 5-Oxopentanoate + L-Glutamate (R02274, EC 2.6.1.48). Catalysed by 4-aminobutyrate aminotransferase / (S)-3-amino-2-methylpropionate transaminase / 5-aminovalerate transaminase: CWD84_19950.
5-Oxopentanoate <=> Glutarate. 5-Oxopentanoate + NAD+ + H2O <=> Glutarate + NADH + H+ (R02401, EC 1.2.1.20). Catalysed by succinate-semialdehyde dehydrogenase / glutarate-semialdehyde dehydrogenase: gabD (CWD84_19945).
L-Lysine <=> D-Lysine (R00460, EC 5.1.1.10). Catalysed by amino-acid racemase: CWD84_04455.
Glycine <=> L-Serine. 5,10-Methylenetetrahydrofolate + Glycine + H2O <=> Tetrahydrofolate + L-Serine (R00945, EC 2.1.2.1). Catalysed by glycine hydroxymethyltransferase: CWD84_02060.
Hydroxypyruvate <=> D-Glycerate. D-Glycerate + NAD+ <=> Hydroxypyruvate + NADH + H+ (R01388, EC 1.1.1.81). Catalysed by glyoxylate/hydroxypyruvate/2-ketogluconate reductase: CWD84_03105.
D-Glycerate <=> 2-Phospho-D-glycerate. D-Glycerate + ATP <=> 2-Phospho-D-glycerate + ADP (R08572, EC 2.7.1.165). Catalysed by glycerate 2-kinase: CWD84_21885.
2-Phospho-D-glycerate <=> Phosphoenolpyruvate. 2-Phospho-D-glycerate <=> Phosphoenolpyruvate + H2O (R00658, EC 4.2.1.11). Catalysed by enolase 1/2/3: eno (CWD84_03475).
(3S)-3-Hydroxyadipyl-CoA <=> 3-Oxoadipyl-CoA. (3S)-3-Hydroxyadipyl-CoA + NAD+ <=> 3-Oxoadipyl-CoA + NADH + H+ (R06941, EC 1.1.1.157). Catalysed by 3-hydroxybutyryl-CoA dehydrogenase: CWD84_09730.
3-Oxoadipyl-CoA <=> Succinyl-CoA. Succinyl-CoA + Acetyl-CoA <=> CoA + 3-Oxoadipyl-CoA (R00829, EC 2.3.1.16). Catalysed by acetyl-CoA acyltransferase: CWD84_04145.
Acetate <=> Acetyl-CoA. ATP + Acetate + CoA <=> AMP + Diphosphate + Acetyl-CoA (R00235, EC 6.2.1.1). Catalysed by acetyl-CoA synthetase: CWD84_06050, CWD84_06205.
10-Formyltetrahydrofolate <=> 5,10-Methenyltetrahydrofolate. 5,10-Methenyltetrahydrofolate + H2O <=> 10-Formyltetrahydrofolate + H+ (R01655, EC 3.5.4.9). Catalysed by methylenetetrahydrofolate dehydrogenase (NADP+) / methenyltetrahydrofolate cyclohydrolase: CWD84_09625.
5,10-Methenyltetrahydrofolate <=> 5,10-Methylenetetrahydrofolate. 5,10-Methylenetetrahydrofolate + NADP+ <=> 5,10-Methenyltetrahydrofolate + NADPH (R01220, EC 1.5.1.5). Catalysed by methylenetetrahydrofolate dehydrogenase (NADP+) / methenyltetrahydrofolate cyclohydrolase: CWD84_09625.
5,10-Methylenetetrahydrofolate <=> 5-Methyltetrahydrofolate. 5-Methyltetrahydrofolate + NAD+ <=> 5,10-Methylenetetrahydrofolate + NADH + H+ (R07168, EC 1.5.1.54). Catalysed by methionine synthase / methylenetetrahydrofolate reductase (NADH): CWD84_16220.
(2R)-3-Sulfolactate <=> 3-Sulfopyruvate. (2R)-3-Sulfolactate + NAD+ <=> 3-Sulfopyruvate + NADH + H+ (R07136, EC 1.1.1.37). Catalysed by malate dehydrogenase: mdh.
L-Aspartate <=> 4-Phospho-L-aspartate. ATP + L-Aspartate <=> ADP + 4-Phospho-L-aspartate (R00480, EC 2.7.2.4). Catalysed by aspartate kinase: CWD84_06675, CWD84_12925, CWD84_20005.
4-Phospho-L-aspartate <=> L-Aspartate 4-semialdehyde. L-Aspartate 4-semialdehyde + Orthophosphate + NADP+ <=> 4-Phospho-L-aspartate + NADPH + H+ (R02291, EC 1.2.1.11). Catalysed by aspartate-semialdehyde dehydrogenase: asd (CWD84_12930).
L-Ribulose 5-phosphate <=> D-Xylulose 5-phosphate (R05850, EC 5.1.3.4). Catalysed by L-ribulose-5-phosphate 4-epimerase: araD (CWD84_06525).
3-Oxopropanoate <=> Acetyl-CoA. 3-Oxopropanoate + CoA + NAD+ <=> Acetyl-CoA + CO2 + NADH + H+ (R00705, EC 1.2.1.18, 1.2.1.27). Catalysed by malonate-semialdehyde dehydrogenase (acetylating) / methylmalonate-semialdehyde dehydrogenase: mmsA (CWD84_00805).
3-Oxopropanoate <=> Acetyl-CoA. 3-Oxopropanoate + CoA + NADP+ <=> Acetyl-CoA + CO2 + NADPH + H+ (R00706, EC 1.2.1.18). Catalysed by malonate-semialdehyde dehydrogenase (acetylating) / methylmalonate-semialdehyde dehydrogenase: mmsA.
Oxaloacetate <=> Phosphoenolpyruvate. ATP + Oxaloacetate <=> ADP + Phosphoenolpyruvate + CO2 (R00341, EC 4.1.1.49). Catalysed by phosphoenolpyruvate carboxykinase (ATP): pckA (CWD84_05595).
Nitrate <=> Nitrite. Nitrate + Hydroquinone <=> Nitrite + Quinone + H2O (R09497, EC 1.7.5.1). Catalysed by nitrate reductase / nitrite oxidoreductase, alpha subunit: CWD84_01870; nitrate reductase / nitrite oxidoreductase, beta subunit: narH; nitrate reductase gamma subunit: narI.
Acetaldehyde <=> Acetate. Acetaldehyde + NAD+ + H2O <=> Acetate + NADH + H+ (R00710, EC 1.2.1.3). Catalysed by aldehyde dehydrogenase (NAD+): CWD84_00750, CWD84_06145, CWD84_11465.
Glycolate <=> Glyoxylate. Glycolate + NADP+ <=> Glyoxylate + NADPH + H+ (R00465, EC 1.1.1.79). Catalysed by glyoxylate/hydroxypyruvate/2-ketogluconate reductase: CWD84_03105.
Glycolate <=> Glyoxylate. Glycolate + Oxygen <=> Glyoxylate + Hydrogen peroxide (R00475, EC 1.1.3.15). Catalysed by glycolate dehydrogenase FAD-linked subunit: glcD (CWD84_06570); glycolate dehydrogenase iron-sulfur subunit: CWD84_06565.
Glycolate <=> Glyoxylate. Glycolate + Acceptor <=> Glyoxylate + Reduced acceptor (R00476, EC 1.1.99.14). Catalysed by glycolate dehydrogenase FAD-linked subunit: glcD; glycolate dehydrogenase iron-sulfur subunit: CWD84_06565.
Pyruvate <=> Phosphoenolpyruvate. ATP + Pyruvate <=> ADP + Phosphoenolpyruvate (R00200, EC 2.7.1.40). Catalysed by pyruvate kinase: pyk (CWD84_06335).
Pyruvate <=> Acetyl-CoA. Pyruvate + CoA + NAD+ <=> Acetyl-CoA + CO2 + NADH + H+ (R00209, EC 1.2.1.104). Catalysed by pyruvate dehydrogenase E1 component subunit alpha: pdhA (CWD84_14030); pyruvate dehydrogenase E1 component subunit beta: CWD84_14025; dihydrolipoyl dehydrogenase: lpdA (CWD84_09780), lpdA (CWD84_14015), lpdA (CWD84_17915); pyruvate dehydrogenase E2 component (dihydrolipoyllysine-residue acetyltransferase): CWD84_14020, CWD84_17920.
Succinate semialdehyde <=> Succinate. Succinate semialdehyde + NAD+ + H2O <=> Succinate + NADH + H+ (R00713, EC 1.2.1.16). Catalysed by succinate-semialdehyde dehydrogenase / glutarate-semialdehyde dehydrogenase: gabD.
Succinate semialdehyde <=> Succinate. Succinate semialdehyde + NADP+ + H2O <=> Succinate + NADPH + H+ (R00714, EC 1.2.1.16, 1.2.1.79). Catalysed by succinate-semialdehyde dehydrogenase / glutarate-semialdehyde dehydrogenase: gabD.
(S)-3-Hydroxybutanoyl-CoA <=> Acetoacetyl-CoA. (S)-3-Hydroxybutanoyl-CoA + NADP+ <=> Acetoacetyl-CoA + NADPH + H+ (R01976, EC 1.1.1.157). Catalysed by 3-hydroxybutyryl-CoA dehydrogenase: CWD84_09730.
L-Glutamate <=> L-Glutamine. 2 L-Glutamate + NADP+ <=> L-Glutamine + 2-Oxoglutarate + NADPH + H+ (R00114, EC 1.4.1.13). Catalysed by glutamate synthase (NADPH) large chain: CWD84_11680; glutamate synthase (NADPH) small chain: CWD84_11685.
L-Glutamate <=> 2-Oxoglutarate. L-Glutamate + NAD+ + H2O <=> 2-Oxoglutarate + Ammonia + NADH + H+ (R00243, EC 1.4.1.2). Catalysed by glutamate dehydrogenase: CWD84_01630, CWD84_10405.
2-Oxoglutarate <=> Succinyl-CoA. 2-Oxoglutarate + CoA + NAD+ <=> Succinyl-CoA + CO2 + NADH + H+ (R08549, EC 1.2.1.105). Catalysed by 2-oxoglutarate dehydrogenase E1 component: CWD84_11430; dihydrolipoyl dehydrogenase: lpdA; 2-oxoglutarate dehydrogenase E2 component (dihydrolipoamide succinyltransferase): CWD84_11435.
4-Aminobutanoate <=> Succinate semialdehyde. 4-Aminobutanoate + 2-Oxoglutarate <=> Succinate semialdehyde + L-Glutamate (R01648, EC 2.6.1.19). Catalysed by 4-aminobutyrate aminotransferase / (S)-3-amino-2-methylpropionate transaminase / 5-aminovalerate transaminase: CWD84_19950.
